Lysine degradation in Yarrowia lipolytica
Subsystem of v4.1.2 (Halion1/dFBA-Y.lipo), a genome-scale metabolic model of Yarrowia lipolytica. It holds 18 reactions and 18 genes.

1. acetyl-CoA C-acetyltransferase (y000103), EC 2.3.1.9
   2 acetyl-CoA -> acetoacetyl-CoA + CoA  (cytoplasm)
   Genes: YALI0B08536g or YALI0E11099g

2. acetyl-CoA C-acetyltransferase (y000104), EC 2.3.1.9
   2 acetyl-CoA -> acetoacetyl-CoA + CoA  (mitochondrion)
   Genes: YALI0B08536g or YALI0E11099g

3. aldehyde dehydrogenase (acetylaldehyde, NAD) (y000174), EC 1.2.1.5
   acetaldehyde + H2O + NAD -> acetate + 2 H+ + NADH  (mitochondrion)
   Genes: YALI0C03025g or YALI0D07942g or YALI0E00264g or YALI0F04444g
   Evidence: PMID 15256563
   Note: Reaction included due to orthology with S. cerevisiae gene, added by getModelFromHomology

4. aldehyde dehydrogenase (acetylaldehyde, NADP) (y000175), EC 1.2.1.5
   acetaldehyde + H2O + NADP(+) -> acetate + 2 H+ + NADPH  (mitochondrion)
   Genes: YALI0C03025g or YALI0D07942g or YALI0E00264g or YALI0F04444g
   Evidence: PMID 15256563
   Note: Reaction included due to orthology with S. cerevisiae gene, added by getModelFromHomology

5. aldehyde dehydrogenase (indole-3-acetaldehyde, NAD) (y000176), EC 1.2.1.5
   H2O + indol-3-ylacetaldehyde + NAD -> 2 H+ + indole-3-acetate + NADH  (mitochondrion)
   Genes: YALI0C03025g or YALI0D07942g or YALI0E00264g or YALI0F04444g
   Note: Reaction included due to orthology with S. cerevisiae gene, added by getModelFromHomology

6. aldehyde dehydrogenase (indole-3-acetaldehyde, NADP) (y000178), EC 1.2.1.5
   H2O + indol-3-ylacetaldehyde + NADP(+) -> 2 H+ + indole-3-acetate + NADPH  (mitochondrion)
   Genes: YALI0C03025g or YALI0D07942g or YALI0E00264g or YALI0F04444g
   Evidence: PMID 9675847
   Note: Reaction included due to orthology with S. cerevisiae gene, added by getModelFromHomology

7. Aminobutyraldehyde dehydrogenase (y000201), EC 1.2.1.5
   4-aminobutanal + H2O + NAD -> gamma-aminobutyrate + 2 H+ + NADH  (mitochondrion)
   Genes: YALI0C03025g or YALI0D07942g or YALI0E00264g or YALI0F04444g

8. saccharopine dehydrogenase (NADP, L-glutamate forming) (y000989), EC 1.5.1.10
   H+ + L-allysine + L-glutamate + NADPH -> H2O + L-saccharopine + NADP(+)  (cytoplasm)
   Genes: YALI0D22891g
   Evidence: PMID 3123231
   Note: Reaction included due to orthology and bidirectional BLAST with S. cerevisiae gene, added by getModelFromHomology

9. saccharopine dehydrogenase (NAD, L-lysine forming) (y000988), EC 1.5.1.7
   H2O + L-saccharopine + NAD -> 2-oxoglutarate + H+ + L-lysine + NADH  (cytoplasm)
   Genes: YALI0B15444g
   Evidence: PMID 3928261
   Note: Reaction included due to orthology and bidirectional BLAST with S. cerevisiae gene, added by getModelFromHomology

10. aldehyde dehydrogenase (acetaldehyde, NADP) (y000173), EC 1.2.1.4
   acetaldehyde + H2O + NADP(+) -> acetate + 2 H+ + NADPH  (cytoplasm)
   Genes: YALI0C03025g or YALI0D07942g or YALI0E00264g or YALI0F04444g
   Evidence: PMID 15256563
   Note: Reaction included due to orthology with S. cerevisiae gene, added by getModelFromHomology

11. aldehyde dehydrogenase (indole-3-acetaldehyde, NADP) (y000177), EC 1.2.1.4
   H2O + indol-3-ylacetaldehyde + NADP(+) -> 2 H+ + indole-3-acetate + NADPH  (cytoplasm)
   Genes: YALI0C03025g or YALI0D07942g or YALI0E00264g or YALI0F04444g
   Note: Reaction included due to orthology with S. cerevisiae gene, added by getModelFromHomology

12. succinate-semialdehyde dehydrogenase (NADP) (y001023), EC 1.2.1.16
   H2O + NADP(+) + succinic semialdehyde -> 2 H+ + NADPH + succinate  (cytoplasm)
   Genes: YALI0F26191g
   Evidence: PMID 11031268
   Note: Reaction included due to bidirectional BLAST with S. cerevisiae gene, added by getModelFromHomology

13. 2-oxoadipate dehydrogenase (y300051), EC 1.3.8.6
   2-oxoadipic acid + CoA + NAD -> CO2 + NADH + glutaryl-CoA  (mitochondrion)
   Genes: YALI0F23749g
   Note: Manual curation from iYali4

14. crotonyl-CoA hydratase (y300054), EC 4.2.1.17
   H2O + crotonoyl-CoA <-> (S)-3-hydroxybutanoyl-CoA  (mitochondrion)
   Genes: YALI0B10406g
   Note: Manual curation from iYali4

15. (S)-3-Hydroxybutanoyl-CoA oxidoreductase (y300055), EC 1.1.1.35
   NAD + (S)-3-hydroxybutanoyl-CoA -> acetoacetyl-CoA + H+ + NADH  (mitochondrion)
   Genes: YALI0C08811g
   Note: Manual curation from iYali4

16. glycine-cleavage complex (lipoamide) (y000505), EC 1.2.4.2, 1.4.4.2, 1.8.1.4, 2.1.2.10, 2.3.1.61
   dihydrolipoamide + NAD -> H+ + lipoamide + NADH  (mitochondrion)
   Genes: YALI0E00242g and YALI0F02849g and YALI0D20768g and YALI0A09856g
   Note: Reaction included due to orthology and bidirectional BLAST with S. cerevisiae gene, added by getModelFromHomology, manual curated grRules

17. oxoglutarate dehydrogenase (lipoamide) (y000832), EC 1.2.4.2, 1.8.1.4, 2.3.1.61
   2-oxoglutarate + H+ + lipoamide -> CO2 + S(8)-succinyldihydrolipoamide  (mitochondrion)
   Genes: YALI0E16929g and YALI0D20768g and YALI0E33517g
   Evidence: PMID 10224250
   Note: Reaction included due to bidirectional BLAST with S. cerevisiae gene, added by getModelFromHomology

18. oxoglutarate dehydrogenase (dihydrolipoamide S-succinyltransferase) (y000831), EC 1.2.4.2, 1.8.1.4, 2.3.1.61
   CoA + S(8)-succinyldihydrolipoamide -> dihydrolipoamide + succinyl-CoA  (mitochondrion)
   Genes: YALI0E16929g and YALI0D20768g and YALI0E33517g
   Evidence: PMID 2178788
   Note: Reaction included due to bidirectional BLAST with S. cerevisiae gene, added by getModelFromHomology